Folate biosynthesis in Gardnerella vaginalis
Subsystem of 2702.93 (emmamglass/Gardnerella_Pangenome), a genome-scale metabolic model of Gardnerella vaginalis. It holds 12 reactions and 6 genes.
The model file names no subsystems; reactions are grouped by the subsystem or pathway that their identifiers have in BiGG, VMH, KEGG or MetaCyc, so a group may be only a fragment of its pathway.
Gene identifiers with a prefix, such as fva:FV113G1_34140, appear to be sequence matches in KEGG and can belong to other species.

1. Gtp 8,9-Hydrolase, EC 3.5.4.16
   H2O + GTP -> Formamidopyrimidine nucleoside triphosphate + H+  (cytosol)
   Genes: fva:FV113G1_34140 or bka:AH68_02315

2. Formamidopyrimidine Nucleoside Triphosphate Amidohydrolase, EC 3.5.4.16
   H2O + Formamidopyrimidine nucleoside triphosphate <-> Formate + 2,5-Diaminopyrimidine nucleoside triphosphate + H+  (cytosol)
   Genes: fva:FV113G1_34140 or bka:AH68_02315

3. 2,5-Diaminopyrimidine Nucleoside Triphosphate Mutase, EC 3.5.4.16
   2,5-Diaminopyrimidine nucleoside triphosphate <-> 2,5-Diamino-6-(5'-triphosphoryl-3',4'-trihydroxy-2'-oxopentyl)- amino-4-oxopyrimidine  (cytosol)
   Genes: fva:FV113G1_34140 or bka:AH68_02315

4. 2-Amino-4-Hydroxy-6-(Erythro-1,2,3-Trihydroxypropyl) Dihydropteridine Triphosphate Hydrolase, EC 3.5.4.16
   2,5-Diamino-6-(5'-triphosphoryl-3',4'-trihydroxy-2'-oxopentyl)- amino-4-oxopyrimidine -> 7,8-Dihydroneopterin 3'-triphosphate + H2O  (cytosol)
   Genes: fva:FV113G1_34140 or bka:AH68_02315

5. Aminodeoxychorismate Synthase, EC 2.6.1.85
   Chorismate + L-Glutamine <-> ADC + L-Glutamate  (cytosol)
   Genes: rha:RHA1_ro06665

6. Folylpolyglutamate synthase, EC 6.3.2.17
   ATP + L-Glutamate + Tetrahydrofolate <-> THF-L-glutamate + ADP + Phosphate + H+  (cytosol)
   Genes: pdo:PSDT_0643

7. Tetrahydrofolyl-[Glu](n):L-glutamate gamma-ligase (ADP-forming), EC 6.3.2.17
   ATP + L-Glutamate <-> ADP + Phosphate + THF-L-glutamate  (cytosol)
   Genes: pdo:PSDT_0643

8. 7,8-dihydrofolate synthetase, EC 6.3.2.12, 6.3.2.17
   ATP + L-Glutamate + Dihydropteroate -> ADP + Phosphate + H+ + Dihydrofolate  (cytosol)
   Genes: pdo:PSDT_0643

9. Dihydroneopterin Aldolase, EC 4.1.2.25
   Dihydroneopterin <-> Glycolaldehyde + 6-hydroxymethyl dihydropterin  (cytosol)
   Genes: sij:SCIP_0423

10. 2-Amino-4-hydroxy-6-hydroxymethyl-7,8-dihydropteridine:4-, EC 2.5.1.15
   6-hydroxymethyl dihydropterin + ABEE <-> H2O + Dihydropteroate  (cytosol)
   Genes: badl:BADO_0416

11. 2-amino-4-hydroxy-6-hydroxymethyldihydropteridine diphosphokinase, EC 2.7.6.3
   ATP + 6-hydroxymethyl dihydropterin <-> AMP + 2 H+ + 2-Amino-4-hydroxy-6-hydroxymethyl-7-8-dihydropteridinediphosphate  (cytosol)
   Genes: sij:SCIP_0423

12. (2-amino-4-hydroxy-7,8-dihydropteridin-6-yl)methyl-diphosphate:4-aminobenzoate 2-amino-4-hydroxydihydropteridine-6-methenyltransferase, EC 2.5.1.15
   ABEE + 2-Amino-4-hydroxy-6-hydroxymethyl-7-8-dihydropteridinediphosphate -> Dihydropteroate + PPi  (cytosol)
   Genes: badl:BADO_0416

Genes: fva:FV113G1_34140, bka:AH68_02315, rha:RHA1_ro06665, badl:BADO_0416, sij:SCIP_0423, pdo:PSDT_0643